KBase model GCF_000266945.1: Butanoate metabolism
Organism: Desulfomonile tiedjei DSM 6799
5 reactions and 33 genes.
The model file names no subsystems; reactions are grouped by the subsystem or pathway that their identifiers have in BiGG, VMH, KEGG or MetaCyc, so a group may be only a fragment of its pathway.

1. (R,R)-Butane-2,3-diol:NAD+ oxidoreductase, EC 1.1.1.4
   NAD + BDOH <=> NADH + H+ + ACTN  (cytosol)
   Genes: DESTI_RS03715

2. Acetoacetate:CoA ligase (AMP-forming), EC 6.2.1.16
   ATP + CoA + Acetoacetate => PPi + AMP + H+ + Acetoacetyl-CoA  (cytosol)
   Genes: (DESTI_RS14425 and DESTI_RS26840) or (DESTI_RS21510 and DESTI_RS18365 and DESTI_RS01775 and DESTI_RS24785 and DESTI_RS14400 and DESTI_RS14965 and DESTI_RS15755 and DESTI_RS10745 and DESTI_RS26905 and DESTI_RS10280 and DESTI_RS09050 and DESTI_RS11240 and DESTI_RS06375 and DESTI_RS26875 and DESTI_RS24325 and DESTI_RS04515 and DESTI_RS16215 and DESTI_RS26335 and DESTI_RS12365 and DESTI_RS00310 and DESTI_RS10025 and DESTI_RS06820 and DESTI_RS25250 and DESTI_RS27170 and DESTI_RS13910 and DESTI_RS23025 and DESTI_RS04140 and DESTI_RS07280)

3. acetyl-CoA: 4-hydroxybutanoate CoA transferase, EC 2.8.3.-
   Acetyl-CoA + 4-Hydroxybutanoate <=> Acetate + 4-Hydroxybutyryl-CoA  (cytosol)
   Genes: DESTI_RS08035

4. 4-hydroxybutanoyl-CoA hydro-lyase, EC 4.2.1.120
   4-Hydroxybutyryl-CoA <=> H2O + 3-Butenoyl-CoA  (cytosol)
   Genes: DESTI_RS08025

5. Vinylacetyl-CoA delta3-delta2-isomerase, EC 5.3.3.3
   3-Butenoyl-CoA <=> Crotonyl-CoA  (cytosol)
   Genes: DESTI_RS08025